Glutathione metabolism in an organism or community that the file does not name
Subsystem of 44AHJD-like_phages_Staphylococcus_phage_SAP-2_SEED_model (sandialabs/RetSynth), a genome-scale metabolic model of an organism or community that the file does not name. It holds 3 reactions.
The model file names no subsystems; reactions are grouped by the subsystem or pathway that their identifiers have in BiGG, VMH, KEGG or MetaCyc, so a group may be only a fragment of its pathway.

- H+ + Oxidized glutathione + NADPH => NADP + 2 GSH in the cytosol_0. glutathione:NADP+ oxidoreductase (EC 1.8.1.7), encoded by unknown gene.
- H+ + GSH + Phosphate + ADP => ATP + gamma-Glutamylcysteine + Glycine in the cytosol_0. gamma-L-Glutamyl-L-cysteine:glycine ligase (ADP-forming) (EC 6.3.2.3), encoded by unknown gene.
- H+ + gamma-Glutamylcysteine + Phosphate + ADP => ATP + L-Cysteine + L-Glutamate in the cytosol_0. L-Glutamate:L-cysteine gamma-ligase (ADP-forming) (EC 6.3.2.2), encoded by unknown gene.